Biosynthesis of amino acids - Microbacterium wangchenii
KEGG pathway mwa01230
Organism: Microbacterium wangchenii (Prokaryotes > Bacteria > Actinomycetota > Microbacterium)
Derived from the reference map by orthology, which does not show that the pathway is active here.
Class: Pathway map

## Valine/isoleucine biosynthesis, pyruvate => valine / 2-oxobutanoate => isoleucine (module M00019, complete in this genome)
1) Pyruvate => (S)-2-Acetolactate. (S)-2-Acetolactate + CO2 <=> 2 Pyruvate (R00226, EC 2.2.1.6). Catalysed by acetolactate synthase I/II/III large subunit: E4K62_04375, E4K62_10560, E4K62_17370; acetolactate synthase I/III small subunit: ilvN (E4K62_10555).
2) (S)-2-Acetolactate <=> 3-Hydroxy-3-methyl-2-oxobutanoic acid (R05071, EC 1.1.1.86). Catalysed by ketol-acid reductoisomerase: ilvC (E4K62_10550).
3) 3-Hydroxy-3-methyl-2-oxobutanoic acid => (R)-2,3-Dihydroxy-3-methylbutanoate. (R)-2,3-Dihydroxy-3-methylbutanoate + NADP+ <=> 3-Hydroxy-3-methyl-2-oxobutanoic acid + NADPH + H+ (R04440, EC 1.1.1.86). Catalysed by ketol-acid reductoisomerase: ilvC.
* Alternative to steps 2-3: (S)-2-Acetolactate => (R)-2,3-Dihydroxy-3-methylbutanoate. (R)-2,3-Dihydroxy-3-methylbutanoate + NADP+ <=> (S)-2-Acetolactate + NADPH + H+ (R04439, EC 1.1.1.86). Catalysed by ketol-acid reductoisomerase: ilvC.
4) (R)-2,3-Dihydroxy-3-methylbutanoate => 3-Methyl-2-oxobutanoic acid. (R)-2,3-Dihydroxy-3-methylbutanoate <=> 3-Methyl-2-oxobutanoic acid + H2O (R04441, EC 4.2.1.9). Catalysed by dihydroxy-acid dehydratase: ilvD (E4K62_10565), E4K62_16720.
5) 3-Methyl-2-oxobutanoic acid <=> L-Valine. L-Valine + 2-Oxoglutarate <=> 3-Methyl-2-oxobutanoic acid + L-Glutamate (R01214, EC 2.6.1.42). Catalysed by branched-chain amino acid aminotransferase: E4K62_10510.
6) New starting compound: 2-Oxobutanoate => (S)-2-Aceto-2-hydroxybutanoate. Pyruvate + 2-Oxobutanoate <=> (S)-2-Aceto-2-hydroxybutanoate + CO2 (R08648, EC 2.2.1.6). Catalysed by acetolactate synthase I/II/III large subunit: E4K62_04375, E4K62_10560, E4K62_17370; acetolactate synthase I/III small subunit: ilvN.
7) (S)-2-Aceto-2-hydroxybutanoate <=> (R)-3-Hydroxy-3-methyl-2-oxopentanoate (R05069, EC 1.1.1.86). Catalysed by ketol-acid reductoisomerase: ilvC.
8) (R)-3-Hydroxy-3-methyl-2-oxopentanoate => (R)-2,3-Dihydroxy-3-methylpentanoate. (R)-2,3-Dihydroxy-3-methylpentanoate + NADP+ <=> (R)-3-Hydroxy-3-methyl-2-oxopentanoate + NADPH + H+ (R05068, EC 1.1.1.86). Catalysed by ketol-acid reductoisomerase: ilvC.
9) (R)-2,3-Dihydroxy-3-methylpentanoate => (S)-3-Methyl-2-oxopentanoic acid. (R)-2,3-Dihydroxy-3-methylpentanoate <=> (S)-3-Methyl-2-oxopentanoic acid + H2O (R05070, EC 4.2.1.9). Catalysed by dihydroxy-acid dehydratase: ilvD, E4K62_16720.
10) (S)-3-Methyl-2-oxopentanoic acid <=> L-Isoleucine. L-Isoleucine + 2-Oxoglutarate <=> (S)-3-Methyl-2-oxopentanoic acid + L-Glutamate (R02199, EC 2.6.1.42). Catalysed by branched-chain amino acid aminotransferase: E4K62_10510.

## Lysine biosynthesis, succinyl-DAP pathway, aspartate => lysine (module M00016, complete in this genome)
1) L-Aspartate => 4-Phospho-L-aspartate. ATP + L-Aspartate <=> ADP + 4-Phospho-L-aspartate (R00480, EC 2.7.2.4). Catalysed by aspartate kinase: E4K62_13545.
2) 4-Phospho-L-aspartate => L-Aspartate 4-semialdehyde. L-Aspartate 4-semialdehyde + Orthophosphate + NADP+ <=> 4-Phospho-L-aspartate + NADPH + H+ (R02291, EC 1.2.1.11). Catalysed by aspartate-semialdehyde dehydrogenase: E4K62_13540.
3) L-Aspartate 4-semialdehyde => (2S,4S)-4-Hydroxy-2,3,4,5-tetrahydrodipicolinate. L-Aspartate 4-semialdehyde + Pyruvate <=> (2S,4S)-4-Hydroxy-2,3,4,5-tetrahydrodipicolinate + H2O (R10147, EC 4.3.3.7). Catalysed by 4-hydroxy-tetrahydrodipicolinate synthase: dapA (E4K62_06135).
4) (2S,4S)-4-Hydroxy-2,3,4,5-tetrahydrodipicolinate => 2,3,4,5-Tetrahydrodipicolinate. 2,3,4,5-Tetrahydrodipicolinate + NAD+ + H2O <=> (2S,4S)-4-Hydroxy-2,3,4,5-tetrahydrodipicolinate + NADH + H+ (R04198, EC 1.17.1.8). Catalysed by 4-hydroxy-tetrahydrodipicolinate reductase: dapB (E4K62_06095). Alternatively: 2,3,4,5-Tetrahydrodipicolinate + NADP+ + H2O <=> (2S,4S)-4-Hydroxy-2,3,4,5-tetrahydrodipicolinate + NADPH + H+ (R04199, EC 1.17.1.8). Catalysed by 4-hydroxy-tetrahydrodipicolinate reductase: dapB.
5) 2,3,4,5-Tetrahydrodipicolinate => N-Succinyl-2-L-amino-6-oxoheptanedioate. Succinyl-CoA + 2,3,4,5-Tetrahydrodipicolinate + H2O <=> CoA + N-Succinyl-2-L-amino-6-oxoheptanedioate (R04365, EC 2.3.1.117). Catalysed by 2,3,4,5-tetrahydropyridine-2,6-dicarboxylate N-succinyltransferase: dapD (E4K62_11540).
6) N-Succinyl-2-L-amino-6-oxoheptanedioate => N-Succinyl-LL-2,6-diaminoheptanedioate. N-Succinyl-LL-2,6-diaminoheptanedioate + 2-Oxoglutarate <=> N-Succinyl-2-L-amino-6-oxoheptanedioate + L-Glutamate (R04475, EC 2.6.1.17). Catalysed by acetylornithine/N-succinyldiaminopimelate aminotransferase: E4K62_06345; N-succinyldiaminopimelate aminotransferase: E4K62_11355.
7) N-Succinyl-LL-2,6-diaminoheptanedioate => LL-2,6-Diaminoheptanedioate. N-Succinyl-LL-2,6-diaminoheptanedioate + H2O <=> Succinate + LL-2,6-Diaminoheptanedioate (R02734, EC 3.5.1.18). Catalysed by succinyl-diaminopimelate desuccinylase: E4K62_11535.
8) LL-2,6-Diaminoheptanedioate <=> meso-2,6-Diaminoheptanedioate (R02735, EC 5.1.1.7). Catalysed by diaminopimelate epimerase: E4K62_06210.
9) meso-2,6-Diaminoheptanedioate => L-Lysine. meso-2,6-Diaminoheptanedioate <=> L-Lysine + CO2 (R00451, EC 4.1.1.20). Catalysed by diaminopimelate decarboxylase: lysA (E4K62_05630).

## Histidine biosynthesis, PRPP => histidine (module M00026, complete in this genome)
1) 5-Phospho-alpha-D-ribose 1-diphosphate => 1-(5-Phospho-D-ribosyl)-ATP. 1-(5-Phospho-D-ribosyl)-ATP + Diphosphate <=> ATP + 5-Phospho-alpha-D-ribose 1-diphosphate (R01071, EC 2.4.2.17). Catalysed by ATP phosphoribosyltransferase: E4K62_08550.
2) 1-(5-Phospho-D-ribosyl)-ATP => Phosphoribosyl-AMP. 1-(5-Phospho-D-ribosyl)-ATP + H2O <=> Phosphoribosyl-AMP + Diphosphate (R04035, EC 3.6.1.31). Catalysed by phosphoribosyl-ATP pyrophosphohydrolase: E4K62_08555.
3) Phosphoribosyl-AMP => 5-(5-Phospho-D-ribosylaminoformimino)-1-(5-phosphoribosyl)-imidazole-4-carboxamide. Phosphoribosyl-AMP + H2O <=> 5-(5-Phospho-D-ribosylaminoformimino)-1-(5-phosphoribosyl)-imidazole-4-carboxamide (R04037, EC 3.5.4.19). Catalysed by phosphoribosyl-AMP cyclohydrolase: hisI (E4K62_08540).
4) 5-(5-Phospho-D-ribosylaminoformimino)-1-(5-phosphoribosyl)-imidazole-4-carboxamide <=> N-(5'-Phospho-D-1'-ribulosylformimino)-5-amino-1-(5''-phospho-D-ribosyl)-4-imidazolecarboxamide (R04640, EC 5.3.1.16). Catalysed by phosphoribosyl isomerase A: priA (E4K62_06260).
5) N-(5'-Phospho-D-1'-ribulosylformimino)-5-amino-1-(5''-phospho-D-ribosyl)-4-imidazolecarboxamide => D-erythro-1-(Imidazol-4-yl)glycerol 3-phosphate. N-(5'-Phospho-D-1'-ribulosylformimino)-5-amino-1-(5''-phospho-D-ribosyl)-4-imidazolecarboxamide + L-Glutamine <=> D-erythro-1-(Imidazol-4-yl)glycerol 3-phosphate + 1-(5'-Phosphoribosyl)-5-amino-4-imidazolecarboxamide + L-Glutamate (R04558, EC 4.3.2.10). Catalysed by imidazole glycerol-phosphate synthase subunit HisF: hisF (E4K62_08545); imidazole glycerol-phosphate synthase subunit HisH: hisH (E4K62_06255).
6) D-erythro-1-(Imidazol-4-yl)glycerol 3-phosphate => 3-(Imidazol-4-yl)-2-oxopropyl phosphate. D-erythro-1-(Imidazol-4-yl)glycerol 3-phosphate <=> 3-(Imidazol-4-yl)-2-oxopropyl phosphate + H2O (R03457, EC 4.2.1.19). Catalysed by imidazoleglycerol-phosphate dehydratase: hisB (E4K62_06250).
7) 3-(Imidazol-4-yl)-2-oxopropyl phosphate => L-Histidinol phosphate. L-Histidinol phosphate + 2-Oxoglutarate <=> 3-(Imidazol-4-yl)-2-oxopropyl phosphate + L-Glutamate (R03243, EC 2.6.1.9). Catalysed by histidinol-phosphate aminotransferase: E4K62_06245, E4K62_18280.
8) L-Histidinol phosphate => L-Histidinol. L-Histidinol phosphate + H2O <=> L-Histidinol + Orthophosphate (R03013, EC 3.1.3.15). Catalysed by histidinol-phosphatase: E4K62_10620.
9) L-Histidinol => L-Histidinal. L-Histidinol + NAD+ <=> L-Histidinal + NADH + H+ (R03012, EC 1.1.1.23). Catalysed by histidinol dehydrogenase: hisD (E4K62_07090).
10) L-Histidinal => L-Histidine. L-Histidinal + H2O + NAD+ <=> L-Histidine + NADH + H+ (R01163, EC 1.1.1.23). Catalysed by histidinol dehydrogenase: hisD.

## Ornithine biosynthesis, glutamate => ornithine (module M00028, complete in this genome)
1) L-Glutamate => N-Acetyl-L-glutamate. Acetyl-CoA + L-Glutamate <=> CoA + N-Acetyl-L-glutamate (R00259, EC 2.3.1.1). Catalysed by amino-acid N-acetyltransferase: E4K62_01275; glutamate N-acetyltransferase / amino-acid N-acetyltransferase: argJ (E4K62_06335).
2) N-Acetyl-L-glutamate => N-Acetyl-L-glutamate 5-phosphate. ATP + N-Acetyl-L-glutamate <=> ADP + N-Acetyl-L-glutamate 5-phosphate (R02649, EC 2.7.2.8). Catalysed by acetylglutamate kinase: argB (E4K62_06340).
3) N-Acetyl-L-glutamate 5-phosphate => N-Acetyl-L-glutamate 5-semialdehyde. N-Acetyl-L-glutamate 5-semialdehyde + Orthophosphate + NADP+ <=> N-Acetyl-L-glutamate 5-phosphate + NADPH + H+ (R03443, EC 1.2.1.38). Catalysed by N-acetyl-gamma-glutamyl-phosphate reductase: E4K62_06330.
4) N-Acetyl-L-glutamate 5-semialdehyde => N-Acetylornithine. N-Acetylornithine + 2-Oxoglutarate <=> N-Acetyl-L-glutamate 5-semialdehyde + L-Glutamate (R02283, EC 2.6.1.11). Catalysed by acetylornithine/N-succinyldiaminopimelate aminotransferase: E4K62_06345.
5) N-Acetylornithine => L-Ornithine. N-Acetylornithine + H2O <=> Acetate + L-Ornithine (R00669, EC 3.5.1.16). Catalysed by acetylornithine deacetylase: E4K62_16680. Alternatively: N-Acetylornithine + L-Glutamate <=> L-Ornithine + N-Acetyl-L-glutamate (R02282, EC 2.3.1.35). Catalysed by glutamate N-acetyltransferase / amino-acid N-acetyltransferase: argJ.

## Glycolysis, core module involving three-carbon compounds (module M00002, complete in this genome)
1) Glycerone phosphate <=> D-Glyceraldehyde 3-phosphate. D-Glyceraldehyde 3-phosphate <=> Glycerone phosphate (R01015, EC 5.3.1.1). Catalysed by triosephosphate isomerase (TIM): E4K62_02430, E4K62_07735.
2) D-Glyceraldehyde 3-phosphate <=> 3-Phospho-D-glyceroyl phosphate. D-Glyceraldehyde 3-phosphate + Orthophosphate + NAD+ <=> 3-Phospho-D-glyceroyl phosphate + NADH + H+ (R01061, EC 1.2.1.12). Catalysed by glyceraldehyde 3-phosphate dehydrogenase (phosphorylating): E4K62_01820, gap (E4K62_07725), gap (E4K62_12600).
3) 3-Phospho-D-glyceroyl phosphate <=> 3-Phospho-D-glycerate. ATP + 3-Phospho-D-glycerate <=> ADP + 3-Phospho-D-glyceroyl phosphate (R01512, EC 2.7.2.3). Catalysed by phosphoglycerate kinase: E4K62_07730.
4) 3-Phospho-D-glycerate <=> 2-Phospho-D-glycerate. 2-Phospho-D-glycerate <=> 3-Phospho-D-glycerate (R01518, EC 5.4.2.11). Catalysed by 2,3-bisphosphoglycerate-dependent phosphoglycerate mutase: E4K62_13265; 2,3-bisphosphoglycerate-dependent phosphoglycerate mutase: E4K62_07445.
5) 2-Phospho-D-glycerate <=> Phosphoenolpyruvate. 2-Phospho-D-glycerate <=> Phosphoenolpyruvate + H2O (R00658, EC 4.2.1.11). Catalysed by enolase 1/2/3: E4K62_12100.
6) Phosphoenolpyruvate => Pyruvate. ATP + Pyruvate <=> ADP + Phosphoenolpyruvate (R00200, EC 2.7.1.40). Catalysed by pyruvate kinase: pyk (E4K62_08495).

## Threonine biosynthesis, aspartate => homoserine => threonine (module M00018, complete in this genome)
1) L-Aspartate => 4-Phospho-L-aspartate. Reaction R00480 (E4K62_13545), as in step 1 of module M00016.
2) 4-Phospho-L-aspartate => L-Aspartate 4-semialdehyde. Reaction R02291 (E4K62_13540), as in step 2 of module M00016.
3) L-Aspartate 4-semialdehyde => L-Homoserine. L-Homoserine + NAD+ <=> L-Aspartate 4-semialdehyde + NADH + H+ (R01773, EC 1.1.1.3). Catalysed by homoserine dehydrogenase: E4K62_05635. Alternatively: L-Homoserine + NADP+ <=> L-Aspartate 4-semialdehyde + NADPH + H+ (R01775, EC 1.1.1.3). Catalysed by homoserine dehydrogenase: E4K62_05635.
4) L-Homoserine => O-Phospho-L-homoserine. ATP + L-Homoserine <=> ADP + O-Phospho-L-homoserine (R01771, EC 2.7.1.39). Catalysed by homoserine kinase: E4K62_05645.
5) O-Phospho-L-homoserine => L-Threonine. O-Phospho-L-homoserine + H2O <=> L-Threonine + Orthophosphate (R01466, EC 4.2.3.1). Catalysed by threonine synthase: E4K62_05640.

## Pentose phosphate pathway, non-oxidative phase, fructose-6P => ribose-5P (module M00007, complete in this genome)
1) D-Fructose 6-phosphate + D-Glyceraldehyde 3-phosphate <=> D-Erythrose 4-phosphate + D-Xylulose 5-phosphate (R01067, EC 2.2.1.1). Catalysed by transketolase: E4K62_07775.
2) D-Erythrose 4-phosphate + D-Fructose 6-phosphate <=> Sedoheptulose 7-phosphate + D-Glyceraldehyde 3-phosphate. Sedoheptulose 7-phosphate + D-Glyceraldehyde 3-phosphate <=> D-Erythrose 4-phosphate + D-Fructose 6-phosphate (R08575, EC 2.2.1.2). Catalysed by transaldolase: E4K62_03715, tal (E4K62_07770), E4K62_09320.
3) Sedoheptulose 7-phosphate + D-Glyceraldehyde 3-phosphate <=> D-Ribose 5-phosphate + D-Xylulose 5-phosphate (R01641, EC 2.2.1.1). Catalysed by transketolase: E4K62_07775.
4) D-Xylulose 5-phosphate <=> D-Ribulose 5-phosphate. D-Ribulose 5-phosphate <=> D-Xylulose 5-phosphate (R01529, EC 5.1.3.1). Catalysed by ribulose-phosphate 3-epimerase: rpe (E4K62_08560).
5) D-Ribulose 5-phosphate <=> D-Ribose 5-phosphate. D-Ribose 5-phosphate <=> D-Ribulose 5-phosphate (R01056, EC 5.3.1.6). Catalysed by ribose 5-phosphate isomerase B: E4K62_02425, E4K62_09925.

## Serine biosynthesis, glycerate-3P => serine (module M00020, complete in this genome)
1) 3-Phospho-D-glycerate <=> 3-Phosphonooxypyruvate. 3-Phospho-D-glycerate + NAD+ <=> 3-Phosphonooxypyruvate + NADH + H+ (R01513, EC 1.1.1.95). Catalysed by D-3-phosphoglycerate dehydrogenase / 2-oxoglutarate reductase: E4K62_09250, E4K62_10530.
2) 3-Phosphonooxypyruvate <=> O-Phospho-L-serine. O-Phospho-L-serine + 2-Oxoglutarate <=> 3-Phosphonooxypyruvate + L-Glutamate (R04173, EC 2.6.1.52). Catalysed by phosphoserine aminotransferase: E4K62_12995.
3) O-Phospho-L-serine => L-Serine. O-Phospho-L-serine + H2O <=> L-Serine + Orthophosphate (R00582, EC 3.1.3.3). Catalysed by phosphoserine phosphatase: serB (E4K62_07905).

## Citrate cycle, first carbon oxidation, oxaloacetate => 2-oxoglutarate (module M00010, complete in this genome)
1) Oxaloacetate + Acetyl-CoA => Citrate. Citrate + CoA <=> Acetyl-CoA + H2O + Oxaloacetate (R00351, EC 2.3.3.1, 2.3.3.5). Catalysed by citrate synthase: E4K62_11550; 2-methylcitrate synthase: E4K62_16925.
2) Citrate => Isocitrate. Citrate <=> cis-Aconitate + H2O (R01325, EC 4.2.1.3). Catalysed by aconitate hydratase A / 2-methylisocitrate dehydratase: E4K62_08970. Then: Isocitrate <=> cis-Aconitate + H2O (R01900, EC 4.2.1.3). Catalysed by aconitate hydratase A / 2-methylisocitrate dehydratase: E4K62_08970. Alternatively: Citrate <=> Isocitrate (R01324, EC 4.2.1.3). Catalysed by aconitate hydratase A / 2-methylisocitrate dehydratase: E4K62_08970.
3) Isocitrate => 2-Oxoglutarate. Isocitrate + NADP+ <=> Oxalosuccinate + NADPH + H+ (R01899, EC 1.1.1.42). Catalysed by isocitrate dehydrogenase: E4K62_04175. Then: Oxalosuccinate <=> 2-Oxoglutarate + CO2 (R00268, EC 1.1.1.42). Catalysed by isocitrate dehydrogenase: E4K62_04175. Alternatively: Isocitrate + NADP+ <=> 2-Oxoglutarate + CO2 + NADPH + H+ (R00267, EC 1.1.1.42). Catalysed by isocitrate dehydrogenase: E4K62_04175.

## Proline biosynthesis, glutamate => proline (module M00015, complete in this genome)
1) L-Glutamate => L-Glutamyl 5-phosphate. ATP + L-Glutamate <=> ADP + L-Glutamyl 5-phosphate (R00239, EC 2.7.2.11). Catalysed by glutamate 5-kinase: proB (E4K62_09740).
2) L-Glutamyl 5-phosphate => L-Glutamate 5-semialdehyde. L-Glutamate 5-semialdehyde + Orthophosphate + NADP+ <=> L-Glutamyl 5-phosphate + NADPH + H+ (R03313, EC 1.2.1.41). Catalysed by glutamate-5-semialdehyde dehydrogenase: E4K62_09735.
3) L-Glutamate 5-semialdehyde => (S)-1-Pyrroline-5-carboxylate. L-Glutamate 5-semialdehyde <=> (S)-1-Pyrroline-5-carboxylate + H2O (R03314). Non-enzymatic.
4) (S)-1-Pyrroline-5-carboxylate => L-Proline. L-Proline + NADP+ <=> (S)-1-Pyrroline-5-carboxylate + NADPH + H+ (R01251, EC 1.5.1.2). Catalysed by pyrroline-5-carboxylate reductase: E4K62_14945.

## Arginine biosynthesis, ornithine => arginine (module M00844, complete in this genome)
1) Carbamoyl phosphate + L-Ornithine => L-Citrulline. Carbamoyl phosphate + L-Ornithine <=> Orthophosphate + L-Citrulline (R01398, EC 2.1.3.3). Catalysed by ornithine carbamoyltransferase: argF (E4K62_06350).
2) L-Citrulline + L-Aspartate => N-(L-Arginino)succinate. ATP + L-Citrulline + L-Aspartate <=> AMP + Diphosphate + N-(L-Arginino)succinate (R01954, EC 6.3.4.5). Catalysed by argininosuccinate synthase: argG (E4K62_00265).
3) N-(L-Arginino)succinate => L-Arginine + Fumarate. N-(L-Arginino)succinate <=> Fumarate + L-Arginine (R01086, EC 4.3.2.1). Catalysed by argininosuccinate lyase: argH (E4K62_06360).

## Cysteine biosynthesis, serine => cysteine (module M00021, complete in this genome)
1) L-Serine => O-Acetyl-L-serine. L-Serine + Acetyl-CoA <=> O-Acetyl-L-serine + CoA (R00586, EC 2.3.1.30). Catalysed by serine O-acetyltransferase: cysE (E4K62_05665).
2) O-Acetyl-L-serine + Hydrogen sulfide => L-Cysteine. O-Acetyl-L-serine + Hydrogen sulfide <=> L-Cysteine + Acetate (R00897, EC 2.5.1.47). Catalysed by cysteine synthase: cysK (E4K62_05670).

## Methionine biosynthesis, aspartate => homoserine => methionine (module M00017, partly present)
1) L-Aspartate => 4-Phospho-L-aspartate. Reaction R00480 (E4K62_13545), as in step 1 of module M00016.
2) 4-Phospho-L-aspartate => L-Aspartate 4-semialdehyde. Reaction R02291 (E4K62_13540), as in step 2 of module M00016.
3) L-Aspartate 4-semialdehyde => L-Homoserine. Reaction R01773 (E4K62_05635), as in step 3 of module M00018. Alternatively: Reaction R01775 (E4K62_05635), as in step 3 of module M00018.
4) L-Homoserine => O-Succinyl-L-homoserine. Succinyl-CoA + L-Homoserine <=> CoA + O-Succinyl-L-homoserine (R01777, EC 2.3.1.46). Catalysed by homoserine O-acetyltransferase/O-succinyltransferase: E4K62_05275.
5) O-Succinyl-L-homoserine => L-Cystathionine. O-Succinyl-L-homoserine + L-Cysteine <=> L-Cystathionine + Succinate (R03260, EC 2.5.1.48). Catalysed by cystathionine gamma-synthase: E4K62_14395.
6) From the product of step 3: L-Homoserine => O-Phospho-L-homoserine. Reaction R01771 (E4K62_05645), as in step 4 of module M00018.
7) O-Phospho-L-homoserine => L-Cystathionine. Reaction R13363. No gene is listed for this step.
8) L-Cystathionine => L-Homocysteine. L-Cystathionine + H2O <=> L-Homocysteine + Ammonia + Pyruvate (R01286, EC 4.4.1.13). Catalysed by cysteine-S-conjugate beta-lyase: E4K62_07365, E4K62_07820.
9) L-Homocysteine => L-Methionine. Reaction R00946 or R04405. No gene is listed for this step.

## Shikimate pathway, phosphoenolpyruvate + erythrose-4P => chorismate (module M00022, partly present)
1) Phosphoenolpyruvate + D-Erythrose 4-phosphate => 2-Dehydro-3-deoxy-D-arabino-heptonate 7-phosphate. Phosphoenolpyruvate + D-Erythrose 4-phosphate + H2O <=> 2-Dehydro-3-deoxy-D-arabino-heptonate 7-phosphate + Orthophosphate (R01826, EC 2.5.1.54). Catalysed by 3-deoxy-7-phosphoheptulonate synthase: E4K62_06950.
2) 2-Dehydro-3-deoxy-D-arabino-heptonate 7-phosphate => 3-Dehydroquinate. 2-Dehydro-3-deoxy-D-arabino-heptonate 7-phosphate <=> 3-Dehydroquinate + Orthophosphate (R03083, EC 4.2.3.4). Catalysed by 3-dehydroquinate synthase: E4K62_08690.
3) 3-Dehydroquinate => 3-Dehydroshikimate. 3-Dehydroquinate <=> 3-Dehydroshikimate + H2O (R03084, EC 4.2.1.10). Catalysed by 3-dehydroquinate dehydratase II: aroQ (E4K62_08665).
4) 3-Dehydroshikimate => Shikimate. Reaction R02413. No gene is listed for this step.
5) Shikimate => Shikimate 3-phosphate. ATP + Shikimate <=> ADP + Shikimate 3-phosphate (R02412, EC 2.7.1.71). Catalysed by shikimate kinase: E4K62_08695.
6) Shikimate 3-phosphate => 5-O-(1-Carboxyvinyl)-3-phosphoshikimate. Phosphoenolpyruvate + Shikimate 3-phosphate <=> Orthophosphate + 5-O-(1-Carboxyvinyl)-3-phosphoshikimate (R03460, EC 2.5.1.19). Catalysed by 3-phosphoshikimate 1-carboxyvinyltransferase: aroA (E4K62_05205).
7) 5-O-(1-Carboxyvinyl)-3-phosphoshikimate => Chorismate. 5-O-(1-Carboxyvinyl)-3-phosphoshikimate <=> Chorismate + Orthophosphate (R01714, EC 4.2.3.5). Catalysed by chorismate synthase: aroC (E4K62_08700).

## Tryptophan biosynthesis, chorismate => tryptophan (module M00023, partly present)
1) Chorismate => Anthranilate. Reaction R00985 or R00986. No gene is listed for this step.
2) Anthranilate => N-(5-Phospho-D-ribosyl)anthranilate. N-(5-Phospho-D-ribosyl)anthranilate + Diphosphate <=> Anthranilate + 5-Phospho-alpha-D-ribose 1-diphosphate (R01073, EC 2.4.2.18). Catalysed by anthranilate phosphoribosyltransferase: trpD (E4K62_07175).
3) N-(5-Phospho-D-ribosyl)anthranilate <=> 1-(2-Carboxyphenylamino)-1-deoxy-D-ribulose 5-phosphate (R03509, EC 5.3.1.24). Catalysed by phosphoribosyl isomerase A: priA.
4) 1-(2-Carboxyphenylamino)-1-deoxy-D-ribulose 5-phosphate => Indoleglycerol phosphate. 1-(2-Carboxyphenylamino)-1-deoxy-D-ribulose 5-phosphate <=> Indoleglycerol phosphate + CO2 + H2O (R03508, EC 4.1.1.48). Catalysed by indole-3-glycerol phosphate synthase: trpC (E4K62_08525).
5) Indoleglycerol phosphate => L-Tryptophan. L-Serine + Indoleglycerol phosphate <=> L-Tryptophan + D-Glyceraldehyde 3-phosphate + H2O (R02722, EC 4.2.1.20). Catalysed by tryptophan synthase alpha chain: E4K62_00185, E4K62_08515; tryptophan synthase beta chain: trpB (E4K62_08520).

## Phenylalanine biosynthesis, chorismate => phenylpyruvate => phenylalanine (module M00024, partly present)
1) Chorismate <=> Prephenate (R01715, EC 5.4.99.5). Catalysed by chorismate mutase: E4K62_00325.
2) Prephenate => Phenylpyruvate. Prephenate <=> Phenylpyruvate + H2O + CO2 (R01373, EC 4.2.1.51). Catalysed by prephenate dehydratase: pheA (E4K62_16320).
3) Phenylpyruvate => L-Phenylalanine. L-Phenylalanine + 2-Oxoglutarate <=> Phenylpyruvate + L-Glutamate (R00694, EC 2.6.1.1, 2.6.1.9). Catalysed by aspartate aminotransferase: E4K62_14345; histidinol-phosphate aminotransferase: E4K62_06245, E4K62_18280.

## Tyrosine biosynthesis, chorismate => HPP => tyrosine (module M00025, partly present)
1) Chorismate => Prephenate. Reaction R01715 (E4K62_00325), as in step 1 of module M00024.
2) Prephenate => 3-(4-Hydroxyphenyl)pyruvate. Prephenate + NAD+ <=> 3-(4-Hydroxyphenyl)pyruvate + CO2 + NADH + H+ (R01728, EC 1.3.1.12). Catalysed by prephenate dehydrogenase: E4K62_06465.
3) 3-(4-Hydroxyphenyl)pyruvate => L-Tyrosine. L-Tyrosine + 2-Oxoglutarate <=> 3-(4-Hydroxyphenyl)pyruvate + L-Glutamate (R00734, EC 2.6.1.1, 2.6.1.9). Catalysed by aspartate aminotransferase: E4K62_14345; histidinol-phosphate aminotransferase: E4K62_06245, E4K62_18280.

## Isoleucine biosynthesis, pyruvate => 2-oxobutanoate (module M00535, partly present)
1) Pyruvate => (R)-2-Methylmalate. Reaction R07399. No gene is listed for this step.
2) (R)-2-Methylmalate => 2-Methylmaleate. (R)-2-Methylmalate <=> 2-Methylmaleate + H2O (R03896, EC 4.2.1.35). Catalysed by 3-isopropylmalate/(R)-2-methylmalate dehydratase large subunit: leuC (E4K62_10410); 3-isopropylmalate/(R)-2-methylmalate dehydratase small subunit: leuD (E4K62_10405).
3) 2-Methylmaleate => D-erythro-3-Methylmalate. 2-Methylmaleate + H2O <=> D-erythro-3-Methylmalate (R03898, EC 4.2.1.35). Catalysed by 3-isopropylmalate/(R)-2-methylmalate dehydratase large subunit: leuC; 3-isopropylmalate/(R)-2-methylmalate dehydratase small subunit: leuD.
4) D-erythro-3-Methylmalate => 2-Oxobutanoate. 2-Oxobutanoate + CO2 + NADH + H+ <=> D-erythro-3-Methylmalate + NAD+ (R00994, EC 1.1.1.85). Catalysed by 3-isopropylmalate dehydrogenase: E4K62_10515.

## Cysteine biosynthesis, methionine => cysteine (module M00609, partly present)
1) L-Methionine => S-Adenosyl-L-methionine. Orthophosphate + Diphosphate + S-Adenosyl-L-methionine <=> ATP + L-Methionine + H2O (R00177, EC 2.5.1.6). Catalysed by S-adenosylmethionine synthetase: E4K62_08580.
2) S-Adenosyl-L-methionine => S-Adenosyl-L-homocysteine. Reaction R10404. No gene is listed for this step.
3) S-Adenosyl-L-homocysteine => S-Ribosyl-L-homocysteine. S-Adenosyl-L-homocysteine + H2O <=> S-Ribosyl-L-homocysteine + Adenine (R00194, EC 3.2.2.9). Catalysed by adenosylhomocysteine nucleosidase: E4K62_15000.
4) S-Ribosyl-L-homocysteine => L-Homocysteine. S-Ribosyl-L-homocysteine <=> (S)-4,5-Dihydroxypentane-2,3-dione + L-Homocysteine (R01291, EC 4.4.1.21). Catalysed by S-ribosylhomocysteine lyase: E4K62_07910.
5) L-Homocysteine => L-Cystathionine. Reaction R10305. No gene is listed for this step.
6) L-Cystathionine => L-Cysteine. Reaction R01001. No gene is listed for this step.

## Formaldehyde assimilation, ribulose monophosphate pathway (module M00345, partly present)
1) D-Ribulose 5-phosphate + Formaldehyde <=> D-arabino-Hex-3-ulose 6-phosphate. Reaction R05338. No gene is listed for this step.
2) D-arabino-Hex-3-ulose 6-phosphate <=> D-Fructose 6-phosphate. Reaction R05339. No gene is listed for this step.
3) D-Fructose 6-phosphate <=> D-Fructose 1,6-bisphosphate. ATP + D-Fructose 6-phosphate <=> ADP + D-Fructose 1,6-bisphosphate (R00756, EC 2.7.1.11). Catalysed by ATP-dependent phosphofructokinase / diphosphate-dependent phosphofructokinase: E4K62_05965.
4) D-Fructose 1,6-bisphosphate <=> D-Glyceraldehyde 3-phosphate. D-Fructose 1,6-bisphosphate <=> Glycerone phosphate + D-Glyceraldehyde 3-phosphate (R01068, EC 4.1.2.13). Catalysed by fructose-bisphosphate aldolase, class II: E4K62_08420, fbaA (E4K62_11935), E4K62_16535.

## Further reactions
* N-Acetyl-L-citrulline => L-Citrulline. N-Acetyl-L-citrulline + H2O <=> Acetate + L-Citrulline (R09107, EC 3.5.1.16). Catalysed by acetylornithine deacetylase: E4K62_16680.
* L-Threonine => 2-Oxobutanoate. L-Threonine <=> 2-Oxobutanoate + Ammonia (R00996, EC 4.3.1.19). Catalysed by threonine dehydratase: E4K62_12020.
* L-Arginine => L-Ornithine + Urea. L-Arginine + H2O <=> L-Ornithine + Urea (R00551, EC 3.5.3.1). Catalysed by arginase: E4K62_05375, E4K62_17195.
* L-Arogenate => L-Phenylalanine. L-Arogenate <=> L-Phenylalanine + H2O + CO2 (R00691, EC 4.2.1.51). Catalysed by prephenate dehydratase: pheA.
* L-Serine + L-Homocysteine => L-Cystathionine. L-Serine + L-Homocysteine <=> L-Cystathionine + H2O (R01290, EC 4.2.1.22). Catalysed by cystathionine beta-synthase: E4K62_14390.
* D-Ribose 5-phosphate => 5-Phospho-alpha-D-ribose 1-diphosphate. ATP + D-Ribose 5-phosphate <=> AMP + 5-Phospho-alpha-D-ribose 1-diphosphate (R01049, EC 2.7.6.1). Catalysed by ribose-phosphate pyrophosphokinase: E4K62_12210.
* Pyruvate => Oxaloacetate. ATP + Pyruvate + HCO3- <=> ADP + Orthophosphate + Oxaloacetate (R00344, EC 6.4.1.1). Catalysed by pyruvate carboxylase: E4K62_06920.
* 3-Methyl-2-oxobutanoic acid => alpha-Isopropylmalate. alpha-Isopropylmalate + CoA <=> Acetyl-CoA + 3-Methyl-2-oxobutanoic acid + H2O (R01213, EC 2.3.3.13). Catalysed by 2-isopropylmalate synthase: leuA (E4K62_09530).
* alpha-Isopropylmalate => (2R,3S)-3-Isopropylmalate. (2R,3S)-3-Isopropylmalate <=> alpha-Isopropylmalate (R10170, EC 4.2.1.33). Catalysed by 3-isopropylmalate/(R)-2-methylmalate dehydratase large subunit: leuC; 3-isopropylmalate/(R)-2-methylmalate dehydratase small subunit: leuD.
* (2R,3S)-3-Isopropylmalate => 4-Methyl-2-oxopentanoate. (2R,3S)-3-Isopropylmalate + NAD+ <=> 4-Methyl-2-oxopentanoate + CO2 + NADH + H+ (R10052, EC 1.1.1.85). Catalysed by 3-isopropylmalate dehydrogenase: E4K62_10515.
* L-Aspartate <=> Oxaloacetate. L-Aspartate + 2-Oxoglutarate <=> Oxaloacetate + L-Glutamate (R00355, EC 2.6.1.1). Catalysed by aspartate aminotransferase: E4K62_14345.
* L-Glutamate => L-Glutamine. ATP + L-Glutamate + Ammonia <=> ADP + Orthophosphate + L-Glutamine (R00253, EC 6.3.1.2). Catalysed by glutamine synthetase: glnA (E4K62_09085), E4K62_09200.
* L-Glutamine => L-Glutamate. 2 L-Glutamate + NADP+ <=> L-Glutamine + 2-Oxoglutarate + NADPH + H+ (R00114, EC 1.4.1.13). Catalysed by glutamate synthase (NADPH) large chain: gltB (E4K62_08505); glutamate synthase (NADPH) small chain: E4K62_08500.
* L-Threonine <=> Glycine. L-Threonine <=> Glycine + Acetaldehyde (R00751, EC 4.1.2.48). Catalysed by threonine aldolase: E4K62_02460.
* Glycine <=> L-Serine. 5,10-Methylenetetrahydrofolate + Glycine + H2O <=> Tetrahydrofolate + L-Serine (R00945, EC 2.1.2.1). Catalysed by glycine hydroxymethyltransferase: E4K62_04245.
* L-Serine => Pyruvate. L-Serine <=> Pyruvate + Ammonia (R00220, EC 4.3.1.19). Catalysed by threonine dehydratase: E4K62_12020.
* 2-Oxoglutarate <=> L-Glutamate. L-Alanine + 2-Oxoglutarate <=> Pyruvate + L-Glutamate (R00258, EC 2.6.1.2). Catalysed by alanine-synthesizing transaminase: E4K62_05145.
* (S)-1-Pyrroline-5-carboxylate => L-Proline. L-Proline + NAD+ <=> (S)-1-Pyrroline-5-carboxylate + NADH + H+ (R01248, EC 1.5.1.2). Catalysed by pyrroline-5-carboxylate reductase: E4K62_14945.
* O-Phospho-L-serine => L-Cysteine. O-Phospho-L-serine + Hydrogen sulfide <=> L-Cysteine + Orthophosphate (R07274, EC 2.5.1.47). Catalysed by cysteine synthase: cysK.
* L-Histidinol => L-Histidine. L-Histidinol + 2 NAD+ + H2O <=> L-Histidine + 2 NADH + 2 H+ (R01158, EC 1.1.1.23). Catalysed by histidinol dehydrogenase: hisD.
* L-Leucine <=> 4-Methyl-2-oxopentanoate. L-Leucine + 2-Oxoglutarate <=> 4-Methyl-2-oxopentanoate + L-Glutamate (R01090, EC 2.6.1.42). Catalysed by branched-chain amino acid aminotransferase: E4K62_10510.

## Modules complete in this genome
* Valine/isoleucine biosynthesis, pyruvate => valine / 2-oxobutanoate => isoleucine (M00019)
* Serine biosynthesis, glycerate-3P => serine (M00020)
* Cysteine biosynthesis, serine => cysteine (M00021)
* Histidine biosynthesis, PRPP => histidine (M00026)
* Ornithine biosynthesis, glutamate => ornithine (M00028)
* Citrate cycle, first carbon oxidation, oxaloacetate => 2-oxoglutarate (M00010)
* Glycolysis, core module involving three-carbon compounds (M00002)
* PRPP biosynthesis, ribose-5P => PRPP (M00005)
* Pentose phosphate pathway, non-oxidative phase, fructose-6P => ribose-5P (M00007)
* Proline biosynthesis, glutamate => proline (M00015)
* Lysine biosynthesis, succinyl-DAP pathway, aspartate => lysine (M00016)
* Threonine biosynthesis, aspartate => homoserine => threonine (M00018)
* Isoleucine biosynthesis, threonine => 2-oxobutanoate => isoleucine (M00570)
* Leucine biosynthesis, 2-oxoisovalerate => 2-oxoisocaproate (M00432)
* Arginine biosynthesis, ornithine => arginine (M00844)
